A KEGG organism pathway
Organism: Bacillus thuringiensis MC28 (Prokaryotes > Bacteria > Bacilli > Bacillus)
The steps and any description are KEGG's general ones. This genome's genes are matched to them by orthology.

Reactions
- D-Ornithine <=> 5-Amino-2-oxopentanoic acid. D-Ornithine + 2-Oxo acid <=> 5-Amino-2-oxopentanoic acid + D-Amino acid (R02459, EC 2.6.1.21). Catalysed by D-alanine transaminase: MC28_1430, MC28_4467.
- D-Arginine <=> 5-Guanidino-2-oxopentanoate. D-Arginine + 2-Oxo acid <=> 5-Guanidino-2-oxopentanoate + D-Amino acid (R02924, EC 2.6.1.21). Catalysed by D-alanine transaminase: MC28_1430, MC28_4467.
- L-Arginine <=> D-Arginine (R00567, EC 5.1.1.10). Catalysed by amino-acid racemase: MC28_1401.
- L-Alanine <=> D-Alanine (R00401, EC 5.1.1.1). Catalysed by alanine racemase: MC28_1291, MC28_4941.
- D-Alanine <=> Pyruvate. D-Alanine + 2-Oxoglutarate <=> Pyruvate + D-Glutamate (R01148, EC 2.6.1.21). Catalysed by D-alanine transaminase: MC28_1430, MC28_4467.
- D-Alanine => D-Alanyl-D-alanine. ATP + 2 D-Alanine <=> ADP + Orthophosphate + D-Alanyl-D-alanine (R01150, EC 6.3.2.4). Catalysed by D-alanine-D-alanine ligase: ddl (MC28_1808), ddlB (MC28_4934).
- D-Alanine <=> Pyruvate. D-Amino acid + Pyruvate <=> 2-Oxo acid + D-Alanine (R01344, EC 2.6.1.21). Catalysed by D-alanine transaminase: MC28_1430, MC28_4467.
- D-Alanine => O-D-Alanyl-poly(ribitol phosphate). ATP + D-Alanine + Poly(ribitol phosphate) <=> AMP + Diphosphate + O-D-Alanyl-poly(ribitol phosphate) (R02718, EC 6.1.1.13). Catalysed by D-alanine--poly(phosphoribitol) ligase subunit 1: dltA (MC28_0608); D-alanine--poly(phosphoribitol) ligase subunit 2: dltC (MC28_0606), dltC (MC28_F256).
- L-Aspartate <=> D-Aspartate (R00491, EC 5.1.1.13). Catalysed by aspartate racemase: MC28_1842.
- L-Glutamine <=> D-Glutamine (R00579, EC 5.1.1.10). Catalysed by amino-acid racemase: MC28_1401.
- D-Glutamine => D-Glutamate. D-Glutamine + H2O <=> D-Glutamate + Ammonia (R01579, EC 3.5.1.2). Catalysed by glutaminase: glsA (MC28_5224), glsA (MC28_F173); phosphoribosylformylglycinamidine synthase subunit PurQ / glutaminase: purQ (MC28_5007).
- D-Glutamate => UDP-N-acetylmuramoyl-L-alanyl-D-glutamate. ATP + UDP-N-acetylmuramoyl-L-alanine + D-Glutamate <=> ADP + Orthophosphate + UDP-N-acetylmuramoyl-L-alanyl-D-glutamate (R02783, EC 6.3.2.9). Catalysed by UDP-N-acetylmuramoylalanine--D-glutamate ligase: murD (MC28_3134).
- N-Acetyl-D-glutamate <=> N-Acetyl-L-glutamate (R13097, EC 5.1.1.25). Catalysed by L-Ala-D/L-Glu epimerase / N-acetyl-D-glutamate racemase: MC28_2039, MC28_5054.
- L-Glutamate <=> D-Glutamate (R00260, EC 5.1.1.3). Catalysed by glutamate racemase: MC28_0126, murI (MC28_3774).
- L-Serine <=> D-Serine (R00589, EC 5.1.1.10). Catalysed by amino-acid racemase: MC28_1401.
- D-Serine <=> Pyruvate. D-Serine <=> Pyruvate + Ammonia (R00221, EC 4.3.1.18). Catalysed by D-serine dehydratase: dsdA (MC28_0976).
- L-Ornithine <=> D-Ornithine (R00672, EC 5.1.1.10). Catalysed by amino-acid racemase: MC28_1401.
- D-Phenylalanine <=> Phenylpyruvate. D-Phenylalanine + 2-Oxoglutarate <=> Phenylpyruvate + D-Glutamate (R01582, EC 2.6.1.21). Catalysed by D-alanine transaminase: MC28_1430, MC28_4467.
- L-Cysteine <=> D-Cysteine (R00903, EC 5.1.1.10). Catalysed by amino-acid racemase: MC28_1401.
- D-Cysteine => Pyruvate. D-Cysteine + H2O <=> Hydrogen sulfide + Ammonia + Pyruvate (R01874, EC 4.4.1.15). Catalysed by D-cysteine desulfhydrase: MC28_2363.
- L-Proline <=> D-Proline (R01255, EC 5.1.1.4). Catalysed by proline racemase: MC28_0161, MC28_2023.
- LL-2,6-Diaminoheptanedioate <=> meso-2,6-Diaminoheptanedioate (R02735, EC 5.1.1.7). Catalysed by diaminopimelate epimerase: dapF (MC28_4204).
- meso-2,6-Diaminoheptanedioate => L-Lysine. meso-2,6-Diaminoheptanedioate <=> L-Lysine + CO2 (R00451, EC 4.1.1.20). Catalysed by diaminopimelate decarboxylase: MC28_0656.
- L-Lysine <=> D-Lysine (R00460, EC 5.1.1.10). Catalysed by amino-acid racemase: MC28_1401.
- D-Lysine => 6-Amino-2-oxohexanoate. D-Lysine + 2-Oxo acid <=> 6-Amino-2-oxohexanoate + D-Amino acid (R02851, EC 2.6.1.21). Catalysed by D-alanine transaminase: MC28_1430, MC28_4467.

Name of this pathway: D-Amino acid metabolism - Bacillus thuringiensis MC28
KEGG pathway btm00470
Class: Metabolism > Metabolism of other amino acids
